One subsystem of AGORA2 Klebsiella pneumoniae 1162281, a genome-scale metabolic model of Klebsiella pneumoniae 1162281, version 2.01: 12 reactions and 17 genes.
Reactions are grouped by the subsystem they have in other AGORA2 strains.

- D-Glutamate <-> 5-Oxo-D-proline + Water in the cytoplasm. D-Glutamate hydro-lyase (cyclizing), encoded by kp1162281_RS24035.
- D-Glutamate <-> L-glutamate in the cytoplasm. glutamate racemase (EC 5.1.1.3), encoded by 1037908.3.4099.peg. MetaNetX MNXR31606.
- 2-Oxoglutarate + L-alanine <-> L-glutamate + Pyruvate in the cytoplasm. L-Alanine Transaminase (EC 2.6.1.2), encoded by 1037908.3.3119.peg. Rhea 19456; KEGG R00258; MetaNetX MNXR95698.
- ATP + L-glutamate + proton <-> ADP + L-Glutamyl 1-phosphate in the cytoplasm. ATP:L-glutamate 1-phosphotransferase, encoded by kp1162281_RS05650 or WP_002916508.1.
- ATP + L-glutamate + Ammonium -> ADP + L-glutamine + proton + hydrogenphosphate in the cytoplasm. Glutamine Synthetase (EC 6.3.1.2), encoded by 1037908.3.4183_18.peg. Rhea 16172; KEGG R00253; MetaNetX MNXR100024.
- L-glutamine + Water -> L-glutamate + Ammonium in the cytoplasm. glutaminase (EC 1.4.1.13, 1.4.7.1, 3.5.1.2, 3.5.1.38, 4.3.3.6, 6.3.4.2, 6.3.5.2, 6.3.5.4, 6.3.5.5), encoded by 1037908.3.3743.peg. Rhea 15892; KEGG R00256; MetaNetX MNXR100030.
- L-glutamate + proton -> 4-Aminobutanoate + Carbon dioxide in the cytoplasm. Glutamate Decarboxylase (EC 4.1.1.15), encoded by WP_004149805.1. Rhea 17788; KEGG R00261; MetaNetX MNXR95942.
- 4-Aminobutanoate + 2-Oxoglutarate -> L-glutamate + Succinic semialdehyde in the cytoplasm. 4-aminobutyrate transaminase (EC 2.6.1.19), encoded by kp1162281_RS04925 or kp1162281_RS08015.
- 2 L-glutamate + Nicotinamide adenine dinucleotide phosphate <-> 2-Oxoglutarate + L-glutamine + proton + Nicotinamide adenine dinucleotide phosphate - reduced in the cytoplasm. L-Glutamate:NADP+ oxidoreductase (transaminating) (EC 1.4.1.13), encoded by (kp1162281_RS06045 or kp1162281_RS24880) and kp1162281_RS06050. MetaNetX MNXR31609.
- 2-Oxoglutarate + L-glutamine + proton + Nicotinamide adenine dinucleotide - reduced -> 2 L-glutamate + Nicotinamide adenine dinucleotide in the cytoplasm. glutamate synthase (NADH2) (EC 1.4.1.13), encoded by 1037908.3.1171_2.peg or 1037908.3.1172_1.peg. MetaNetX MNXR31608.
- 1-Pyrroline-5-carboxylate + 2 Water + Nicotinamide adenine dinucleotide -> L-glutamate + proton + Nicotinamide adenine dinucleotide - reduced in the cytoplasm. 1-pyrroline-5-carboxylate dehydrogenase (EC 1.5.1.12), encoded by kp1162281_RS28525 or kp1162281_RS24370. MetaNetX MNXR69619.
- L-Glutamate 5-semialdehyde + Water + Nicotinamide adenine dinucleotide -> L-glutamate + 2 proton + Nicotinamide adenine dinucleotide - reduced in the cytoplasm. 1-pyrroline-5-carboxylate dehydrogenase (EC 1.5.1.12), encoded by kp1162281_RS24370 or kp1162281_RS28525. MetaNetX MNXR32297.

Genes: kp1162281_RS04925, kp1162281_RS08015, 1037908.3.3119.peg, kp1162281_RS05650, WP_002916508.1, 1037908.3.4183_18.peg, WP_004149805.1, kp1162281_RS24035, 1037908.3.3743.peg, kp1162281_RS06045, kp1162281_RS24880, kp1162281_RS06050, 1037908.3.4099.peg, 1037908.3.1171_2.peg, 1037908.3.1172_1.peg, kp1162281_RS28525, kp1162281_RS24370

Subsystem: Glutamate metabolism